Lahtvee2016 - Automatically generated model for S. cerevisiae - osmo600_1 (BioModels MODEL1511100015): Trehalose metabolism
Organism: Saccharomyces cerevisiae
4 reactions.

- UDP-glucose + alpha-D-glucose 6-phosphate <-> alpha,alpha'-trehalose 6-phosphate + UDP in the cytosol. Trehalose-6-phosphate synthase (EC 2.4.1.15), no gene assigned.
- alpha,alpha'-trehalose 6-phosphate + H2O <-> alpha,alpha-trehalose + phosphate in the cytosol. Trehalose-phosphatase (EC 3.1.3.12), no gene assigned.
- alpha,alpha-trehalose + H2O -> 2 alpha-D-glucose in the cytosol. Vacuolar acid trehalase (EC 3.2.1.28), no gene assigned.
- UDP-glucose + alpha-D-glucose 6-phosphate -> alpha,alpha'-trehalose 6-phosphate + UDP in the cytosol. Trehalose synthase complex regulatory subunit TPS3 (EC 2.4.1.15), no gene assigned.